One subsystem of KBase model GCF_000009905.1, a genome-scale metabolic model of Symbiobacterium thermophilum IAM 14863: 4 reactions and 7 genes.
The model file names no subsystems; reactions are grouped by the subsystem or pathway that their identifiers have in BiGG, VMH, KEGG or MetaCyc, so a group may be only a fragment of its pathway.

reaction | equation | compartment | EC | gene rule | PMID
2C-methyl-D-erythritol 2,4 cyclodiphosphate dehydratase | NADH + H+ + 2-C-methyl-D-erythritol2-4-cyclodiphosphate => H2O + NAD + 1-Hydroxy-2-methyl-2-butenyl 4-diphosphate | cytosol | - | STH_RS07575 | -
thiazole phosphate synthesis | ATP + L-Tyrosine + L-Cysteine + 1-deoxy-D-xylulose5-phosphate => H2O + CO2 + PPi + AMP + L-Alanine + 2 H+ + 4-Methyl-5--2-phosphoethyl-thiazole + 4-Hydroxy-benzylalcohol | cytosol | - | STH_RS11915 and STH_RS00700 and STH_RS05775 and STH_RS05780 and STH_RS15565 and STH_RS03300 | -
S-adenosylmethione:2-demethylmenaquinone methyltransferase | S-Adenosyl-L-methionine + 2-Demethylmenaquinone 8 => S-Adenosyl-homocysteine + H+ + Menaquinone 8 | cytosol | - | - | -
4-amino-2-methyl-5-phosphomethylpyrimidine synthetase | H2O + NAD + AIR => NADH + 2 Formate + 4 H+ + 4-Amino-5-phosphomethyl-2-methylpyrimidine | cytosol | - | - | -

Genes: STH_RS07575, STH_RS11915, STH_RS00700, STH_RS05775, STH_RS05780, STH_RS15565, STH_RS03300

Subsystem: Cofactor and Prosthetic Group Biosynthesis